One subsystem of The Consensus Genome-Scale Metabolic Model of Yeast (hongzhonglu/digital_cell_course), a genome-scale metabolic model of Saccharomyces cerevisiae S288C: 12 reactions and 11 genes.

reaction | equation | compartment | EC | gene rule | PMID
thiosulfate:cyanide sulfurtranserase | hydrogen cyanide + thiosulfate <=> 2 H+ + sulphite + thiocyanate | mitochondrion | 2.8.1.1, 2.8.1.- | TUM1 or RDL1 or RDL2 | -
hypotaurine:NAD+ oxidoreductase | H2O + NAD + hypotaurine => H+ + NADH + taurine | cytoplasm | 1.8.1.3 | - | -
FMNH2-dependent alkanesulfonate monooxygenase | FMNH2 + oxygen + 2-hydroxyethane-1-sulfonate => FMN + glycolaldehyde + 2 H+ + H2O + sulphite | cytoplasm | 1.14.14.5 | - | -
sulfite reductase (NADPH2) | 4 H+ + 3 NADPH + sulphite => 3 H2O + hydrogen sulfide + 3 NADP(+) | cytoplasm | 1.8.1.2 | MET10 and MET5 | -
Hydrogen sulfide oxidation | hydrogen sulfide + 2 oxygen => H+ + sulphate | cytoplasm | - | - | -
sulfate adenylyltransferase (ADP) | ADP + H+ + sulphate => 5'-adenylyl sulfate + phosphate | cytoplasm | 2.7.7.5, 2.7.7.53 | APA1 | 2556364
adenylyl-sulfate kinase | 5'-adenylyl sulfate + ATP => 3'-phospho-5'-adenylyl sulfate + ADP + H+ | cytoplasm | 2.7.1.25 | MET14 | 1654509
phosphoadenylyl-sulfate reductase (thioredoxin) | 3'-phospho-5'-adenylyl sulfate + TRX1 => adenosine 3',5'-bismonophosphate + H+ + sulphite + TRX1 disulphide | cytoplasm | 1.8.4.8 | (TRX2 and MET16) or (TRX1 and MET16) | 2203779
3',5'-bisphosphate nucleotidase | adenosine 3',5'-bismonophosphate + H2O => AMP + phosphate | cytoplasm | 3.1.3.7 | MET22 | 7809627
3-mercaptopyruvate sulfurtransferase | TRX1 + 3-mercaptopyruvate <=> hydrogen sulfide + pyruvate + TRX1 disulphide | cytoplasm | 2.8.1.2 | TUM1 | -
trithionate thiosulfohydrolase | H2O + trithionate <=> sulphate + thiosulfate | cytoplasm | 3.12.1.1 | - | -
L-cysteine:2-oxoglutarate aminotransferase | 2-oxoglutarate + L-cysteine <=> L-glutamate + 3-mercaptopyruvate | cytoplasm | 2.6.1.1 | - | -

Genes: MET22, MET14, TRX2, MET16, TRX1, APA1, MET10, MET5, TUM1, RDL1, RDL2

Subsystem: Sulfur metabolism